Ubiquinone and other terpenoid-quinone biosynthesis in Blattabacterium sp. subsp. Blattella germanica (strain Bge)
Subsystem of Path2Models BMID000000141090, a genome-scale metabolic model of Blattabacterium sp. subsp. Blattella germanica (strain Bge). It holds 11 reactions and 8 genes.
The model assigns no subsystems; reactions are grouped by the KEGG pathway of their KEGG reaction, so a group may be only a fragment of its pathway. Arrows are two-way because the pipeline did not curate directions.

- H2O + 1,4-dihydroxy-2-naphthoyl-CoA(4-) <-> H(+) + 4-(2'-carboxyphenyl)-4-oxobutyryl-CoA in the intracellular. 4-(2-carboxyphenyl)-4-oxobutanoyl-CoA dehydratase (cyclizing) (EC 4.1.3.36), encoded by BLBBGE_267.
- diphosphate(3-) + AMP + 4-(2'-carboxyphenyl)-4-oxobutyryl-CoA <-> CoA + 2-succinatobenzoate + ATP in the intracellular. O-Succinylbenzoate:CoA ligase (AMP-forming) (EC 6.2.1.26), encoded by BLBBGE_271.
- chorismate(2-) <-> isochorismate(2-) in the intracellular. chorismate hydroxymutase (EC 5.4.4.2, 5.4.99.6), encoded by BLBBGE_192.
- H(+) + 2-oxoglutarate + isochorismate(2-) <-> CO(2) + 2-succinyl-5-enolpyruvyl-6-hydroxy-3-cyclohexene-1-carboxylate in the intracellular. 2-succinyl-5-enolpyruvyl-6-hydroxy-3-cyclohexene-1-carboxylate synthase (EC 2.2.1.9), encoded by BLBBGE_056.
- 1,4-dihydroxy-2-naphthoate + all-trans-Octaprenyl diphosphate <-> diphosphate(3-) + CO(2) + 2-Demethylmenaquinone in the intracellular. all-trans-polyprenyl diphosphate:1,4-dihydroxy-2-naphthoate polyprenyltransferase (EC 2.5.1.74), encoded by BLBBGE_268.
- H(+) + S-adenosyl-L-homocysteine + Menaquinone <-> S-adenosyl-L-methionine + 2-Demethylmenaquinone in the intracellular. S-adenosyl-L-methione:demethylmenaquinone methyltransferase (EC 2.1.1.163), encoded by BLBBGE_110.
- H(+) + Phylloquinone + S-adenosyl-L-homocysteine <-> S-adenosyl-L-methionine + demethylphylloquinone in the intracellular. R06859 (EC 2.1.1.163), encoded by BLBBGE_110.
- 1,4-dihydroxy-2-naphthoate + Phytyl diphosphate <-> diphosphate(3-) + CO(2) + demethylphylloquinone in the intracellular. R06858 (EC 2.5.1.-), encoded by BLBBGE_268.
- S-adenosyl-L-homocysteine + 2-Polyprenyl-3-methyl-6-methoxy-1,4-benzoquinone <-> S-adenosyl-L-methionine + 2-Polyprenyl-6-methoxy-1,4-benzoquinone in the intracellular. R08774 (EC 2.1.1.201), encoded by BLBBGE_110.
- H(+) + S-adenosyl-L-homocysteine + 2-Octaprenyl-3-methyl-6-methoxy-1,4-benzoquinone <-> S-adenosyl-L-methionine + 6-methoxy-2-octaprenyl-1,4-benzoquinone in the intracellular. methyltransferase (EC 2.1.1.163, 2.1.1.201), encoded by BLBBGE_110.
- 2-oxoglutarate + L-tyrosine zwitterion <-> 3-(4-hydroxyphenyl)pyruvate + L-glutamate in the intracellular. L-tyrosine:2-oxoglutarate aminotransferase (EC 2.6.1.1, 2.6.1.5, 2.6.1.57, 2.6.1.9), encoded by BLBBGE_355 or BLBBGE_435.